AGORA2 Lactobacillus paracasei Zhang: Others
Organism: Lactobacillus paracasei Zhang
3 reactions and 6 genes.
Reactions are grouped by the subsystem they have in other AGORA2 strains.

reaction | equation | compartment | EC | gene rule | PMID
TMPH: Trimetaphosphate hydrolase | H2O + Trimetaphosphate <=> H+ + triphosphate(5-) | cytoplasm | - | WP_003567256.1 | -
TPRDPCOAS: triphosphoribosyl-dephospho-CoA synthase | ATP + Dephospho-CoA + H+ <=> Adenine + 2-(5-triphosphoribosyl)-3-dephospho-CoA | cytoplasm | - | LCAZH_RS05555 or WP_003564957.1 or LCAZH_RS06965 or WP_003565966.1 | -
TRDOXOX: Peptide-methionine thioredoxin-disulfide S-oxidoreductase | H2O + Peptide-L-methionine + Oxidized thioredoxin <=> Peptide-L-methionine (R)-S-oxide + Reduced thioredoxin | cytoplasm | - | LCAZH_RS07260 | -